AGORA2 Escherichia coli 75: Nucleotide interconversion
Organism: Escherichia coli 75
88 reactions and 76 genes.

1. 2,3-Cyclic UMP 3-nucleotidohydrolase (23PDE2), EC 3.1.4.16
   2,3-cyclic UMP(1-) + H2O → 3-UMP(2-) + H+  (cytosol)
   Genes: EC75_RS17635

2. 2,3-Cyclic CMP 3-nucleotidohydrolase (23PDE4), EC 3.1.4.16
   2,3-Cyclic CMP + H2O → 3-cmp + H+  (cytosol)
   Genes: EC75_RS17635

3. 2,3-Cyclic AMP 3-nucleotidohydrolase (23PDE7), EC 3.1.4.16
   2,3-Cyclic AMP + H2O → 3-AMP(2-) + H+  (cytosol)
   Genes: EC75_RS17635

4. 2,3-Cyclic GMP 3-nucleotidohydrolase (23PDE9), EC 3.1.4.16
   2,3-Cyclic GMP + H2O → 3-GMP + H+  (cytosol)
   Genes: EC75_RS17635

5. Adenylate Kinase (ADK1), EC 2.7.4.3
   AMP + ATP ⇌ 2 ADP  (cytosol)
   Genes: 752788.3.3667_17.peg

6. Adentylate Kinase (GTP) (ADK3), EC 2.7.4.10, 2.7.4.4
   AMP + GTP ⇌ ADP + GDP  (cytosol)
   Genes: 752788.3.3667_17.peg

7. Adenylate Cyclase (ADNCYC), EC 4.6.1.1
   ATP → 3,5-cyclic AMP(1-) + Diphosphate  (cytosol)
   Genes: (EC75_RS12710 or EC75_RS16690 or WP_000281668.1) or (EC75_RS16690 or WP_000281668.1 or EC75_RS12710)

8. 3, 5-Cyclic-Nucleotide Phosphodiesterase (PDE1), EC 3.1.4.17, 3.1.4.53
   3,5-cyclic AMP(1-) + H2O → AMP + H+  (cytosol)
   Genes: EC75_RS12615

9. ADPribose Diphosphatase (ADPRDP), EC 3.6.1.13
   ADPribose + H2O → AMP + 2 H+ + alpha-D-Ribose 5-phosphate  (cytosol)
   Genes: EC75_RS12625 or WP_000917117.1

10. AMP nucleosidase (AMPN), EC 3.2.2.4
   AMP + H2O → Adenine + alpha-D-Ribose 5-phosphate  (cytosol)
   Genes: EC75_RS00600 or WP_001060228.1

11. adenine deaminase (ADD), EC 3.5.4.2
   Adenine + H2O + H+ → Hypoxanthine + Ammonium  (cytosol)
   Genes: WP_001065718.1 or EC75_RS09990

12. hypoxanthine dehydrogenase (HXAND), EC 1.17.1.4
   H2O + Hypoxanthine + NAD+ → H+ + NADH + Xanthine  (cytosol)
   Genes: EC75_RS11750 or EC75_RS11755

13. Purine-Nucleoside Phosphorylase (Xanthosine) (PUNP7), EC 2.4.2.-, 2.4.2.1
   phosphate + xanthosine ⇌ alpha-D-Ribose 1-phosphate + Xanthine  (cytosol)
   Genes: EC75_RS19365 or EC75_RS14670 or (WP_000224877.1 or WP_000084573.1)

14. Purine-Nucleoside Phosphorylase (Adenosine) (PUNP1), EC 2.4.2.1
   Adenosine + phosphate ⇌ Adenine + alpha-D-Ribose 1-phosphate  (cytosol)
   Genes: EC75_RS19365 or EC75_RS14670 or (WP_000224877.1 or WP_000084573.1)

15. Ap4A hydrolase (AP4AH), EC 3.6.1.41
   P(1),P(4)-bis(5-adenosyl) tetraphosphate(4-) + H2O → 2 ADP + 2 H+  (cytosol)
   Genes: EC75_RS19690

16. 3, 5-Bisphosphate Nucleotidase (BPNT), EC 3.1.3.7, 3.1.3.97
   H2O + adenosine 3,5-bismonophosphate(4-) → AMP + phosphate  (cytosol)
   Genes: EC75_RS17630 or WP_001241869.1

17. 3,5-Cyclic-nucleotide 5-nucleotidohydrolase (CNNH)
   3,5-Cyclic nucleotide + H2O ⇌ Nucleoside 5-phosphate  (cytosol)
   Genes: EC75_RS12615

18. ATPcytidine 5-Phosphotransferase (CYTDK1), EC 2.7.1.213, 2.7.1.48
   ATP + Cytidine → ADP + CMP + H+  (cytosol)
   Genes: EC75_RS16225 or WP_001295424.1 or (EC75_RS11430 or WP_000808400.1)

19. cytidine kinase (GTP) (CYTDK2), EC 2.7.1.213, 2.7.1.48
   Cytidine + GTP → CMP + GDP + H+  (cytosol)
   Genes: EC75_RS16225 or WP_001295424.1 or (WP_000808400.1 or EC75_RS11430)

20. Cytidylate Kinase (CMP) (CYTK1), EC 2.7.4.14, 2.7.4.25
   ATP + CMP ⇌ ADP + CDP  (cytosol)
   Genes: WP_000125016.1 or EC75_RS05975

21. adenylate kinase (CTP) (ADK5)
   AMP + CTP ⇌ ADP + CDP  (cytosol)
   Genes: 752788.3.3667_17.peg

22. Nucleoside-Diphosphate Kinase (ATP:CDP) (NDPK3), EC 2.7.4.6
   ATP + CDP ⇌ ADP + CTP  (cytosol)
   Genes: EC75_RS14150 or WP_000963837.1

23. dCTP deaminase (DCTPD2), EC 3.5.4.13
   CTP + H2O + H+ → Ammonium + UTP  (cytosol)
   Genes: EC75_RS16235 or WP_000485756.1

24. CTP Synthase (NH3) (CTPS1), EC 6.3.4.2
   ATP + Ammonium + UTP → ADP + CTP + 2 H+ + phosphate  (cytosol)
   Genes: EC75_RS11320 or (EC75_RS13295 or WP_000207680.1)

25. ribonucleoside-triphosphate reductase (CTP) (RNTR3), EC 1.17.4.2
   CTP + Reduced thioredoxin → dCTP + H2O + Oxidized thioredoxin  (cytosol)
   Genes: EC75_RS17535

26. adenylate kinase (dCTP) (ADK8)
   AMP + dCTP ⇌ ADP + dCDP  (cytosol)
   Genes: 752788.3.3667_17.peg

27. Cytidylate Kinase (dCMP) (CYTK2), EC 2.7.4.13, 2.7.4.14, 2.7.4.25
   ATP + dCMP ⇌ ADP + dCDP  (cytosol)
   Genes: WP_000125016.1 or EC75_RS05975

28. Nucleoside-Diphosphate Kinase (ATP:dCDP) (NDPK7), EC 2.7.4.6
   ATP + dCDP ⇌ ADP + dCTP  (cytosol)
   Genes: EC75_RS14150 or WP_000963837.1

29. dCTP deaminase (DCTPD), EC 3.5.4.13
   dCTP + H2O + H+ → dUTP + Ammonium  (cytosol)
   Genes: EC75_RS16235 or WP_000485756.1

30. adenylate kinase (dUTP) (ADK11)
   AMP + dUTP ⇌ ADP + dUDP  (cytosol)
   Genes: 752788.3.3667_17.peg

31. Nucleoside-Diphosphate Kinase (ATP:dUDP) (NDPK6), EC 2.7.4.6
   ATP + dUDP ⇌ ADP + dUTP  (cytosol)
   Genes: EC75_RS14150 or WP_000963837.1

32. ATP:dUMP Phosphotransferase (URIDK3), EC 3.2.1.18
   ATP + dUMP ⇌ ADP + dUDP  (cytosol)
   Genes: WP_001295237.1 or EC75_RS10085 or EC75_RS18220

33. UTPcytidine 5-phosphotransferase (CYTDK4), EC 2.7.1.48
   Cytidine + UTP → CMP + H+ + UDP  (cytosol)
   Genes: EC75_RS16225 or WP_001295424.1 or (EC75_RS11430 or WP_000808400.1)

34. Nucleoside-Diphosphate Kinase (ATP:UDP) (NDPK2), EC 2.7.4.6
   ATP + UDP ⇌ ADP + UTP  (cytosol)
   Genes: 752788.3.1559_16.peg

35. ribonucleoside-triphosphate reductase (UTP) (RNTR4), EC 1.17.4.2
   Reduced thioredoxin + UTP → dUTP + H2O + Oxidized thioredoxin  (cytosol)
   Genes: EC75_RS17535

36. Uridine triphosphate:AMP phosphotransferase (UTPATPT), EC 2.7.4.10
   AMP + UTP ⇌ ADP + UDP  (cytosol)
   Genes: 752788.3.3667_17.peg

37. Ribonucleoside-Diphosphate Reductase (CDP) (RNDR3), EC 1.17.4.1
   CDP + Reduced thioredoxin → dCDP + H2O + Oxidized thioredoxin  (cytosol)
   Genes: EC75_RS15450 or (EC75_RS10805 and EC75_RS10810 and EC75_RS10800) or EC75_RS15455

38. Deoxyguanylate Kinase (dGMP:ATP) (DGK1), EC 2.7.4.12, 2.7.4.13, 2.7.4.8
   ATP + dGMP ⇌ ADP + dGDP  (cytosol)
   Genes: (WP_001295237.1 or EC75_RS10085 or EC75_RS18220) or (EC75_RS18220 or EC75_RS10085 or WP_001295237.1)

39. adenylate kinase (dGTP) (ADK9)
   AMP + dGTP ⇌ ADP + dGDP  (cytosol)
   Genes: 752788.3.3667_17.peg

40. Nucleoside-Diphosphate Kinase (ATP:dGDP) (NDPK5), EC 2.7.4.6
   ATP + dGDP ⇌ ADP + dGTP  (cytosol)
   Genes: EC75_RS14150 or WP_000963837.1

41. Nucleoside triphosphate tripolyhydrolase (NTPTP1), EC 3.1.5.1
   dGTP + H2O → Deoxyguanosine + triphosphate(5-)  (cytosol)
   Genes: WP_000057067.1

42. adenylate kinase (Inorganic triphosphate) (ADK2), EC 2.7.4.3
   AMP + triphosphate(5-) ⇌ ADP + Diphosphate  (cytosol)
   Genes: EC75_RS03920 or WP_001220233.1

43. Deoxyuridine Kinase (ATP:Deoxyuridine) (DURIK1), EC 2.7.1.145, 2.7.1.21
   ATP + Deoxyuridine → ADP + dUMP + H+  (cytosol)
   Genes: (EC75_RS07480 or WP_000068077.1) or WP_001173673.1

44. Thymidylate Synthase (TMDS), EC 2.1.1.45
   dUMP + 5,10-Methylenetetrahydrofolate → 7,8-Dihydrofolate + dTMP  (cytosol)
   Genes: 752788.3.2107_20.peg

45. DTMP Kinase (DTMPK), EC 2.7.4.12, 2.7.4.13, 2.7.4.9
   ATP + dTMP → ADP + dTDP  (cytosol)
   Genes: WP_001257010.1 or EC75_RS06895

46. adenylate kinase (dTTP) (ADK10)
   AMP + dTTP ⇌ ADP + dTDP  (cytosol)
   Genes: 752788.3.3667_17.peg

47. Nucleoside-Diphosphate Kinase (ATP:dTDP) (NDPK4), EC 2.7.4.6
   ATP + dTDP ⇌ ADP + dTTP  (cytosol)
   Genes: EC75_RS14150 or WP_000963837.1

48. Deoxyuridine Phosphorylase (DURIPP), EC 2.4.2.1, 2.4.2.2, 2.4.2.3, 2.4.2.4
   Deoxyuridine + phosphate ⇌ 2-Deoxy-D-ribose 1-phosphate + uracil  (cytosol)
   Genes: EC75_RS19365 or (WP_000084573.1 or WP_000224877.1)

49. guanosine-5-triphosphate,3-diphosphate diphosphatase (GTPDPDP), EC 3.6.1.40
   Guanosine 3-diphosphate 5-triphosphate + H2O → H+ + phosphate + Guanosine 3,5-bis(diphosphate)  (cytosol)
   Genes: EC75_RS16545 or WP_001295254.1

50. guanosine-3,5-bis(diphosphate) 3-diphosphatase (PPGPPDP), EC 3.1.7.2
   H2O + Guanosine 3,5-bis(diphosphate) → GDP + Diphosphate  (cytosol)
   Genes: EC75_RS11340 or EC75_RS10075

51. GTP:GTP guanylyltransferase (GTPGT)
   2 GTP + H+ ⇌ Bis(5-guanosyl) tetraphosphate/GppppG + Diphosphate  (cytosol)
   Genes: WP_001375333.1 or WP_000551400.1

52. Inosine hydrolase (INSH), EC 3.2.2.8
   H2O + Inosine → Hypoxanthine + D-ribose  (cytosol)
   Genes: (EC75_RS19590 or EC75_RS15810) or WP_001114529.1

53. Nucleoside-Diphosphate Kinase (ATP:GDP) (NDPK1), EC 2.7.4.6
   ATP + GDP ⇌ ADP + GTP  (cytosol)
   Genes: EC75_RS14150 or WP_000963837.1

54. Nucleoside-Diphosphate Kinase (ATP:DIDP) (NDPK10), EC 2.7.4.6
   ATP + dIDP ⇌ ADP + dITP(4-)  (cytosol)
   Genes: WP_000963837.1

55. ATP:nucleoside-phosphate phosphotransferase (NPPH)
   ATP + Nucleoside phosphate ⇌ ADP + Nucleoside diphosphate  (cytosol)
   Genes: WP_001295237.1 or EC75_RS10085 or EC75_RS18220

56. 5-Nucleotidase (dAMP) (NTD6), EC 3.1.3.5, 3.1.3.89
   dAMP(2-) + H2O → 2-deoxyadenosine + phosphate  (cytosol)
   Genes: EC75_RS03950

57. Deoxyadenosine Deaminase (DADA), EC 3.5.4.4
   2-deoxyadenosine + H2O + H+ → Deoxyinosine + Ammonium  (cytosol)
   Genes: WP_000567490.1 or EC75_RS02385

58. 5-Nucleotidase (AMP) (NTD7), EC 3.1.3.5
   AMP + H2O → Adenosine + phosphate  (cytosol)
   Genes: EC75_RS03950

59. Adenosine Kinase (ADNK1), EC 2.7.1.20, 2.7.1.74
   Adenosine + ATP → ADP + AMP + H+  (cytosol)
   Genes: WP_001269521.1 or EC75_RS19945

60. 5-Nucleotidase (dGMP) (NTD8), EC 3.1.3.5, 3.1.3.89
   dGMP + H2O → Deoxyguanosine + phosphate  (cytosol)
   Genes: EC75_RS03950

61. 3, 5-Cyclic-Nucleotide Phosphodiesterase (PDE4), EC 3.1.4.17, 3.1.4.35
   3,5-cyclic GMP(1-) + H2O → GMP + H+  (cytosol)
   Genes: EC75_RS12615

62. Guanylate Kinase (GMP:ATP) (GK1), EC 2.7.4.8
   ATP + GMP ⇌ ADP + GDP  (cytosol)
   Genes: (EC75_RS10085 or EC75_RS18220 or WP_001295237.1) or (EC75_RS18220 or EC75_RS10085 or WP_001295237.1)

63. guanylate kinase (GMPdATP) (GK2), EC 2.7.4.8
   dATP + GMP ⇌ dADP + GDP  (cytosol)
   Genes: WP_001295237.1 or EC75_RS18220 or EC75_RS10085

64. adenylate kinase (dATP) (ADK7)
   AMP + dATP ⇌ ADP + dADP  (cytosol)
   Genes: 752788.3.3667_17.peg

65. Nucleoside-Diphosphate Kinase (ATP:dADP) (NDPK8), EC 2.7.4.6
   ATP + dADP ⇌ ADP + dATP  (cytosol)
   Genes: EC75_RS14150 or WP_000963837.1

66. ATP:AMP Phosphotransferase Ec:2.7.4.11 (r0345)
   ATP + dAMP(2-) ⇌ ADP + dADP  (cytosol)
   Genes: EC75_RS03920 or WP_001220233.1

67. GMP Reductase (GMPR), EC 1.7.1.7
   GMP + 2 H+ + NADPH → IMP + NADP+ + Ammonium  (cytosol)
   Genes: 752788.3.327.peg

68. Adenylosuccinate Synthase (ADSS), EC 6.3.4.4
   L-aspartate + GTP + IMP → N6-(1,2-Dicarboxyethyl)-AMP + GDP + 2 H+ + phosphate  (cytosol)
   Genes: 752788.3.776.peg

69. IMP Dehydrogenase (IMPD), EC 1.1.1.205
   H2O + IMP + NAD+ → H+ + NADH + Xanthosine 5-phosphate  (cytosol)
   Genes: 752788.3.1547_19.peg

70. GMP Synthase (GMPS2), EC 6.3.5.2
   ATP + L-glutamine + H2O + Xanthosine 5-phosphate → AMP + L-glutamate + GMP + 2 H+ + Diphosphate  (cytosol)
   Genes: 752788.3.1548_17.peg

71. 5-Nucleotidase (GMP) (NTD9), EC 3.1.3.5
   GMP + H2O → Guanosine + phosphate  (cytosol)
   Genes: EC75_RS03950

72. Guanosine ribohydrolase (GNNUC), EC 3.2.2.1
   Guanosine + H2O → Guanine + D-ribose  (cytosol)
   Genes: EC75_RS15810 or EC75_RS19590

73. guanosine kinase (GSNK), EC 2.7.1.73
   ATP + Guanosine → ADP + GMP + H+  (cytosol)
   Genes: EC75_RS03935

74. Guanosine Aminohydrolase (r1384), EC 3.5.4.15
   Guanosine + H2O + H+ ⇌ Ammonium + xanthosine  (cytosol)
   Genes: EC75_RS16370

75. Xanthosine hydrolase (XTSNH), EC 3.2.2.8
   H2O + xanthosine → D-ribose + Xanthine  (cytosol)
   Genes: EC75_RS19590 or EC75_RS15810

76. 5-Nucleotidase (XMP) (NTD10), EC 3.1.3.5
   H2O + Xanthosine 5-phosphate → phosphate + xanthosine  (cytosol)
   Genes: EC75_RS03950

77. Ribonucleoside-Diphosphate Reductase (ADP) (RNDR1), EC 1.17.4.1
   ADP + Reduced thioredoxin → dADP + H2O + Oxidized thioredoxin  (cytosol)
   Genes: EC75_RS15450 or (EC75_RS10800 and EC75_RS10810 and EC75_RS10805) or EC75_RS15455

78. Ribonucleoside-Diphosphate Reductase (GDP) (RNDR2), EC 1.17.4.1
   GDP + Reduced thioredoxin → dGDP + H2O + Oxidized thioredoxin  (cytosol)
   Genes: EC75_RS15450 or (EC75_RS10800 and EC75_RS10810 and EC75_RS10805) or EC75_RS15455

79. Ribonucleoside-Diphosphate Reductase (UDP) (RNDR4), EC 1.17.4.1
   Reduced thioredoxin + UDP → dUDP + H2O + Oxidized thioredoxin  (cytosol)
   Genes: EC75_RS15450 or (EC75_RS10800 and EC75_RS10810 and EC75_RS10805) or EC75_RS15455

80. ribonucleoside-triphosphate reductase (ATP) (RNTR1), EC 1.17.4.2
   ATP + Reduced thioredoxin → dATP + H2O + Oxidized thioredoxin  (cytosol)
   Genes: EC75_RS17535

81. ribonucleoside-triphosphate reductase (GTP) (RNTR2), EC 1.17.4.2
   GTP + Reduced thioredoxin → dGTP + H2O + Oxidized thioredoxin  (cytosol)
   Genes: EC75_RS17535

82. Sulfate Adenylyltransferase (SADT), EC 2.7.7.4
   ATP + H+ + sulfate → 5-adenylyl sulfate(2-) + Diphosphate  (cytosol)
   Genes: 752788.3.2190_10.peg or 752788.3.2191_9.peg

83. Adenylyl-Sulfate Kinase (ADSK), EC 2.7.1.25
   5-adenylyl sulfate(2-) + ATP → ADP + H+ + Phosphoadenosine phosphosulfate  (cytosol)
   Genes: 752788.3.2192.peg

84. 3, 5-Bisphosphate Nucleotidase (Paps) (BPNT2), EC 3.1.3.7
   H2O + Phosphoadenosine phosphosulfate → 5-adenylyl sulfate(2-) + phosphate  (cytosol)
   Genes: WP_001241869.1

85. Thymidine Kinase (ATP:Thymidine) (TMDK1), EC 2.7.1.145, 2.7.1.21
   ATP + Thymidine → ADP + dTMP + H+  (cytosol)
   Genes: (WP_000068077.1 or EC75_RS07480) or WP_001173673.1

86. UMP Kinase (UMPK), EC 2.7.4.14, 2.7.4.22, 2.7.4.4
   ATP + UMP ⇌ ADP + UDP  (cytosol)
   Genes: (EC75_RS03920 or WP_001220233.1) or (EC75_RS10085 or EC75_RS18220 or WP_001295237.1)

87. ITPcytidine 5-phosphotransferase (CYTDK3), EC 2.7.4.14
   Cytidine + ITP(3-) → CMP + H+ + IDP(3-)  (cytosol)
   Genes: (EC75_RS05975 or WP_000125016.1) or (WP_000808400.1 or EC75_RS11430)

88. Nucleoside-Diphosphate Kinase (ATP:IDP) (NDPK9), EC 2.7.4.6
   ATP + IDP(3-) ⇌ ADP + ITP(3-)  (cytosol)
   Genes: EC75_RS14150 or WP_000963837.1

Genes: EC75_RS17635, WP_001065718.1, EC75_RS09990, 752788.3.3667_17.peg, EC75_RS03920, WP_001220233.1, EC75_RS12710, EC75_RS16690, WP_000281668.1, WP_001269521.1, EC75_RS19945, EC75_RS12625, WP_000917117.1, 752788.3.2192.peg, 752788.3.776.peg, EC75_RS00600, WP_001060228.1, EC75_RS19690, EC75_RS17630, WP_001241869.1, EC75_RS12615, EC75_RS11320, EC75_RS13295, WP_000207680.1, EC75_RS16225, WP_001295424.1, EC75_RS11430, WP_000808400.1, EC75_RS05975, WP_000125016.1, WP_000567490.1, EC75_RS02385, EC75_RS16235, WP_000485756.1, WP_001295237.1, EC75_RS10085, EC75_RS18220, WP_001257010.1, EC75_RS06895, EC75_RS07480, WP_000068077.1, WP_001173673.1, EC75_RS19365, WP_000084573.1, WP_000224877.1, 752788.3.327.peg, 752788.3.1548_17.peg, EC75_RS15810, EC75_RS19590, EC75_RS03935, EC75_RS16545, WP_001295254.1, WP_001375333.1, WP_000551400.1, EC75_RS11750, EC75_RS11755, 752788.3.1547_19.peg, WP_001114529.1, EC75_RS14150, WP_000963837.1, 752788.3.1559_16.peg, EC75_RS03950, WP_000057067.1, EC75_RS11340, EC75_RS10075, EC75_RS14670, EC75_RS15450, EC75_RS10800, EC75_RS10810, EC75_RS10805, EC75_RS15455, EC75_RS17535, 752788.3.2190_10.peg, 752788.3.2191_9.peg, 752788.3.2107_20.peg, EC75_RS16370